Amino acids and related molecules in an organism or community that the file does not name
Subsystem of 397_or_mb1_mdr_rdr_dp_mb2_lib_bz_fix (JorgeAEP/JorgeEspejel_MasterThesis), a genome-scale metabolic model of an organism or community that the file does not name. It holds 5 reactions and 2 genes.
The model file names no subsystems; reactions are grouped by the subsystem or pathway that their identifiers have in BiGG, VMH, KEGG or MetaCyc, so a group may be only a fragment of its pathway.

1. 3 hydroxyisobutyrate dehydrogenase
   3-Hydroxy-2-methylpropanoate + NAD+ → 2-Methyl-3-oxopropanoate + H+ + NADH  (cytosol)
   Genes: NHOLFE_03900

2. Histidinol phosphate transaminase, EC 2.6.1.9
   L-Glutamate + 3-(Imidazol-4-yl)-2-oxopropyl phosphate ⇌ 2-Oxoglutarate + L-Histidinol phosphate  (cytosol)
   Genes: NHOLFE_02564

3. L methionine R oxide reductase  trdrd
   L methionine R oxide + Reduced thioredoxin → H2O + L-Methionine + Oxidized thioredoxin  (cytosol)

4. L methionine S oxide reductase  trdrd, EC 1.8.4.13, 1.8.4.14
   L Methionine S oxide + Reduced thioredoxin → H2O + L-Methionine + Oxidized thioredoxin  (cytosol)

5. Sulfinoalanine decarboxylase, EC 4.1.1.15, 4.1.1.29
   L-Cysteate + H+ → CO2 + Taurine  (cytosol)